Metabolic pathways - Mucilaginibacter ginsenosidivorax (part 7 of 8)
KEGG pathway mgk01100
Organism: Mucilaginibacter ginsenosidivorax (Prokaryotes > Bacteria > Bacteroidota > Mucilaginibacter)
The steps and any description are KEGG's general ones. This genome's genes are matched to them by orthology.

Further reactions
* Cellobiose <=> D-Glucose. Cellobiose + H2O <=> 2 D-Glucose (R00306, EC 3.2.1.21). Catalysed by beta-glucosidase: FSB76_02220, FSB76_04450, FSB76_04510, FSB76_04515, FSB76_04765, FSB76_11995, FSB76_12000, bglX, FSB76_24815, FSB76_27365, FSB76_29370, FSB76_29950; beta-glucosidase: FSB76_30310.
* Cellulose <=> Cellodextrin. Cellulose + H2O <=> Cellulose + Cellodextrin (R11307, EC 3.2.1.4). Catalysed by endoglucanase: FSB76_02235, FSB76_02240, FSB76_02265, FSB76_04465, FSB76_04495, FSB76_07680, FSB76_15815, FSB76_25960, FSB76_29945.
* Cellodextrin <=> Cellobiose. Cellodextrin + (n-2) H2O <=> (n-2) D-Glucose + Cellobiose (R02887, EC 3.2.1.21). Catalysed by beta-glucosidase: FSB76_02220, FSB76_04450, FSB76_04510, FSB76_04515, FSB76_04765, FSB76_11995, FSB76_12000, bglX, FSB76_24815, FSB76_27365, FSB76_29370, FSB76_29950; beta-glucosidase: FSB76_30310.
* Cellodextrin <=> Cellobiose (R11308, EC 3.2.1.4). Catalysed by endoglucanase: FSB76_02235, FSB76_02240, FSB76_02265, FSB76_04465, FSB76_04495, FSB76_07680, FSB76_15815, FSB76_25960, FSB76_29945.
* beta-D-Glucoside <=> D-Glucose. beta-D-Glucoside + H2O <=> D-Glucose + ROH (R03527, EC 3.2.1.21). Catalysed by beta-glucosidase: FSB76_02220, FSB76_04450, FSB76_04510, FSB76_04515, FSB76_04765, FSB76_11995, FSB76_12000, bglX, FSB76_24815, FSB76_27365, FSB76_29370, FSB76_29950; beta-glucosidase: FSB76_30310.
* 3-Dehydro-L-gulonate <=> (4R,5S)-4,5,6-Trihydroxy-2,3-dioxohexanoate. 3-Dehydro-L-gulonate + NAD+ <=> (4R,5S)-4,5,6-Trihydroxy-2,3-dioxohexanoate + NADH + H+ (R02637, EC 1.1.1.130). Catalysed by 3-dehydro-L-gulonate 2-dehydrogenase: FSB76_05645.
* 3-Dehydro-L-gulonate <=> (4R,5S)-4,5,6-Trihydroxy-2,3-dioxohexanoate. 3-Dehydro-L-gulonate + NADP+ <=> (4R,5S)-4,5,6-Trihydroxy-2,3-dioxohexanoate + NADPH + H+ (R02639, EC 1.1.1.130). Catalysed by 3-dehydro-L-gulonate 2-dehydrogenase: FSB76_05645.
* L-Arabinonate <=> 2-Dehydro-3-deoxy-L-arabinonate. L-Arabinonate <=> 2-Dehydro-3-deoxy-L-arabinonate + H2O (R02522, EC 4.2.1.25). Catalysed by L-arabonate dehydrase: FSB76_02290, FSB76_09355.
* L-Arabinose <=> L-Ribulose (R01761, EC 5.3.1.4). Catalysed by L-arabinose isomerase: FSB76_10270, araA (FSB76_17960), FSB76_22355.
* O-Succinyl-L-homoserine <=> 2-Oxobutanoate. O-Succinyl-L-homoserine + H2O <=> 2-Oxobutanoate + Succinate + Ammonia (R00999, EC 2.5.1.48). Catalysed by cystathionine gamma-synthase: FSB76_30915.
* O-Succinyl-L-homoserine <=> L-Homocysteine. O-Succinyl-L-homoserine + Hydrogen sulfide <=> L-Homocysteine + Succinate (R01288, EC 2.5.1.48). Catalysed by cystathionine gamma-synthase: FSB76_30915.
* (Gal)1 (GlcNAc)3 (LFuc)1 (Man)3 (Asn)1 <=> (Gal)1 (GlcNAc)2 (LFuc)1 (Man)3 (Asn)1. G13057 + H2O <=> N-Acetyl-D-glucosamine + G13058 (R09323, EC 3.2.1.52). Catalysed by hexosaminidase: FSB76_29300.
* (Indol-3-yl)acetamide <=> Indole-3-acetate. (Indol-3-yl)acetamide + H2O <=> Indole-3-acetate + Ammonia (R03096, EC 3.5.1.4). Catalysed by amidase: FSB76_21375.
* L-Formylkynurenine <=> Formylanthranilate. L-Formylkynurenine + H2O <=> Formylanthranilate + L-Alanine (R03936, EC 3.7.1.3). Catalysed by kynureninase: kynU.
* Anthranilate <=> L-Kynurenine. L-Kynurenine + H2O <=> Anthranilate + L-Alanine (R00987, EC 3.7.1.3). Catalysed by kynureninase: kynU.
* 3-Hydroxyanthranilate <=> Cinnavalininate. 2 3-Hydroxyanthranilate + 4 Oxygen <=> Cinnavalininate + 2 Superoxide + 2 Hydrogen peroxide + 2 H+ (R02670, EC 1.11.1.21, 1.11.1.6). Catalysed by catalase: FSB76_15865; catalase-peroxidase: katG.
* Nicotinate D-ribonucleotide <=> Nicotinate D-ribonucleoside. Nicotinate D-ribonucleotide + H2O <=> Nicotinate D-ribonucleoside + Orthophosphate (R03346, EC 3.1.3.5). Catalysed by 5'-nucleotidase: FSB76_08000; 5'-nucleotidase: FSB76_01575, FSB76_24655; 5'/3'-nucleotidase: surE.
* Nicotinate D-ribonucleoside <=> Nicotinate. Nicotinate D-ribonucleoside + Orthophosphate <=> Nicotinate + alpha-D-Ribose 1-phosphate + H+ (R02295, EC 2.4.2.1). Catalysed by purine-nucleoside phosphorylase: FSB76_05715.
* NAD+ <=> NADP+. ATP + NAD+ <=> ADP + NADP+ (R00104, EC 2.7.1.23). Catalysed by NAD+ kinase: FSB76_20220.
* NAD+ <=> Nicotinamide. NAD+ + Histone N6-acetyl-L-lysine + H2O <=> Nicotinamide + Histone-L-lysine + O-Acetyl-ADP-ribose + H+ (R10633, EC 2.3.1.286). Catalysed by NAD-dependent protein deacetylase/lipoamidase: FSB76_29585.
* NAD+ <=> Nicotinamide. NAD+ + Protein N6-acetyl-L-lysine + H2O <=> Nicotinamide + Protein lysine + O-Acetyl-ADP-ribose + H+ (R10634, EC 2.3.1.286). Catalysed by NAD-dependent protein deacetylase/lipoamidase: FSB76_29585.
* dGDP <=> dGTP. dGTP + Pyruvate <=> dGDP + Phosphoenolpyruvate (R01858, EC 2.7.1.40). Catalysed by pyruvate kinase: pyk.
* dGDP <=> dGMP. ATP + dGMP <=> ADP + dGDP (R02090, EC 2.7.4.8). Catalysed by guanylate kinase: FSB76_15295.
* dCDP <=> dCMP. ATP + dCMP <=> ADP + dCDP (R01665, EC 2.7.4.25). Catalysed by CMP/dCMP kinase: FSB76_20385.
* 4-Methyl-2-oxopentanoate <=> L-Leucine. L-Leucine + H2O + NAD+ <=> 4-Methyl-2-oxopentanoate + Ammonia + NADH + H+ (R01088, EC 1.4.1.9). Catalysed by leucine dehydrogenase: FSB76_23630.
* Links Enzyme N6-(lipoyl)lysine + 4-Methyl-2-oxopentanoate and [Dihydrolipoyllysine-residue (2-methylpropanoyl)transferase] S-(3-methylbutanoyl)dihydrolipoyllysine. 4-Methyl-2-oxopentanoate + Enzyme N6-(lipoyl)lysine <=> [Dihydrolipoyllysine-residue (2-methylpropanoyl)transferase] S-(3-methylbutanoyl)dihydrolipoyllysine + CO2 (R01702, EC 1.2.4.4). Catalysed by 2-oxoisovalerate dehydrogenase E1 component: FSB76_11665.
* (Alginate)n <=> Oligouronide with 4-deoxy-alpha-L-erythro-hex-4-enopyranuronosyl group (R03706, EC 4.2.2.3). Catalysed by poly(beta-D-mannuronate) lyase: FSB76_28365.
* 1,4-beta-D-Mannan <=> D-Mannose. 1,4-beta-D-Mannan + (n-1) H2O <=> n D-Mannose (R01332, EC 3.2.1.78). Catalysed by mannan endo-1,4-beta-mannosidase: FSB76_00655, FSB76_22485.
* L-Alanine <=> Pyruvate. L-Alanine + NAD+ + H2O <=> Pyruvate + Ammonia + NADH + H+ (R00396, EC 1.4.1.1). Catalysed by alanine dehydrogenase: FSB76_15670.
* L-Alanine <=> D-Alanine (R00401, EC 5.1.1.1). Catalysed by Alr-MurF fusion protein: FSB76_26650.
* 2,3-Dihydroxytoluene <=> 2-Hydroxy-6-keto-2,4-heptadienoate. 2,3-Dihydroxytoluene + Oxygen <=> 2-Hydroxy-6-keto-2,4-heptadienoate (R04089, EC 1.13.11.2). Catalysed by catechol 2,3-dioxygenase: FSB76_20275.
* L-Citrulline <=> L-Arginine. L-Arginine + H2O <=> L-Citrulline + Ammonia (R00552, EC 3.5.3.6). Catalysed by arginine deiminase: FSB76_00145.
* 4-Guanidinobutanamide <=> 4-Guanidinobutanoate. 4-Guanidinobutanamide + H2O <=> 4-Guanidinobutanoate + Ammonia (R03180, EC 3.5.1.4). Catalysed by amidase: FSB76_21375.
* Indole <=> L-Tryptophan. L-Serine + Indole <=> L-Tryptophan + H2O (R00674, EC 4.2.1.20). Catalysed by tryptophan synthase alpha chain: FSB76_26730; tryptophan synthase beta chain: trpB.
* Pyridoxal phosphate <=> Pyridoxamine phosphate. Pyridoxamine phosphate + H2O + Oxygen <=> Pyridoxal phosphate + Ammonia + Hydrogen peroxide (R00277, EC 1.4.3.5). Catalysed by pyridoxamine 5'-phosphate oxidase: pdxH.
* D-Gluconic acid <=> D-Glucono-1,5-lactone. D-Glucono-1,5-lactone + H2O <=> D-Gluconic acid (R01519, EC 3.1.1.17). Catalysed by gluconolactonase: FSB76_28080, FSB76_30125.
* D-Glucono-1,5-lactone <=> beta-D-Glucose. beta-D-Glucose + NAD+ <=> D-Glucono-1,5-lactone + NADH + H+ (R01520, EC 1.1.1.47). Catalysed by glucose 1-dehydrogenase: FSB76_09360, FSB76_30660.
* D-Glucono-1,5-lactone <=> beta-D-Glucose. beta-D-Glucose + NADP+ <=> D-Glucono-1,5-lactone + NADPH + H+ (R01521, EC 1.1.1.47). Catalysed by glucose 1-dehydrogenase: FSB76_09360, FSB76_30660.
* D-Glucono-1,5-lactone <=> D-Glucose. D-Glucose + Ubiquinone <=> D-Glucono-1,5-lactone + Ubiquinol (R06620, EC 1.1.5.2). Catalysed by quinoprotein glucose dehydrogenase: FSB76_02610.
* D-Gluconic acid <=> 6-Phospho-D-gluconate. ATP + D-Gluconic acid <=> ADP + 6-Phospho-D-gluconate (R01737, EC 2.7.1.12). Catalysed by gluconokinase: FSB76_02305, FSB76_26995.
* Tryptamine <=> Indole-3-acetaldehyde. Tryptamine + H2O + Oxygen <=> Indole-3-acetaldehyde + Ammonia + Hydrogen peroxide (R02173, EC 1.4.3.4). Catalysed by monoamine oxidase: FSB76_25790.
* Thymine <=> Thymidine. Thymidine + Orthophosphate <=> Thymine + 2-Deoxy-D-ribose 1-phosphate (R01570, EC 2.4.2.2). Catalysed by purine/pyrimidine-nucleoside phosphorylase: FSB76_02850.
* Thymidine <=> dTMP. ATP + Thymidine <=> ADP + dTMP (R01567, EC 2.7.1.21). Catalysed by thymidine kinase: FSB76_19250.
* dTTP <=> dTMP. dTTP + H2O <=> dTMP + Diphosphate (R11323, EC 3.6.1.-). Catalysed by nucleoside triphosphate pyrophosphatase: maf.
* Thymidine <=> dTMP. dTMP + H2O <=> Thymidine + Orthophosphate (R01569, EC 3.1.3.5). Catalysed by 5'-nucleotidase: FSB76_08000; 5'-nucleotidase: FSB76_01575, FSB76_24655; 5'/3'-nucleotidase: surE.
* 7,8-Diaminononanoate <=> 8-Amino-7-(carboxyamino)nonanoate. 7,8-Diaminononanoate + CO2 <=> 8-Amino-7-(carboxyamino)nonanoate (R12933, EC 6.3.3.3). Catalysed by dethiobiotin synthetase: bioD.
* 3-Hydroxypimeloyl-CoA <=> 3-Oxopimeloyl-CoA. 3-Hydroxypimeloyl-CoA + NAD+ <=> 3-Oxopimeloyl-CoA + NADH + H+ (R05305, EC 1.1.1.35). Catalysed by 3-hydroxyacyl-CoA dehydrogenase: FSB76_27560.
* 3-Oxopimeloyl-CoA <=> Glutaryl-CoA. 3-Oxopimeloyl-CoA + CoA <=> Glutaryl-CoA + Acetyl-CoA (R05586, EC 2.3.1.16). Catalysed by acetyl-CoA acyltransferase: FSB76_27565.
* Biotin <=> Biotinyl-5'-AMP. ATP + Biotin <=> Diphosphate + Biotinyl-5'-AMP (R01074, EC 6.3.4.15). Catalysed by BirA family transcriptional regulator, biotin operon repressor / biotin---[acetyl-CoA-carboxylase] ligase: FSB76_13170.
* Biotinyl-5'-AMP <=> Holo-[carboxylase]. Biotinyl-5'-AMP + Apo-[carboxylase] <=> AMP + Holo-[carboxylase] (R05145, EC 6.3.4.15). Catalysed by BirA family transcriptional regulator, biotin operon repressor / biotin---[acetyl-CoA-carboxylase] ligase: FSB76_13170.
* HCO3- <=> CO2. HCO3- + H+ <=> CO2 + H2O (R10092, EC 4.2.1.1). Catalysed by carbonic anhydrase: FSB76_00430, FSB76_20460, FSB76_20470.
* Starch <=> Dextrin. Starch <=> Dextrin + Maltose (R02112, EC 3.2.1.1, 3.2.1.133). Catalysed by alpha-amylase: FSB76_16830; cyclomaltodextrinase / maltogenic alpha-amylase / neopullulanase: FSB76_09090.
* Cyclomaltodextrin <=> Maltodextrin. Cyclomaltodextrin + H2O <=> Maltodextrin (R03122, EC 3.2.1.54). Catalysed by cyclomaltodextrinase / maltogenic alpha-amylase / neopullulanase: FSB76_09090.
* Maltodextrin <=> Maltose. Maltodextrin + H2O <=> Maltose (R11262, EC 3.2.1.1, 3.2.1.133). Catalysed by alpha-amylase: FSB76_16830; cyclomaltodextrinase / maltogenic alpha-amylase / neopullulanase: FSB76_09090.
* Maltose <=> D-Glucose. Maltose + H2O <=> 2 D-Glucose (R00028, EC 3.2.1.20). Catalysed by alpha-glucosidase: FSB76_04395, FSB76_09085, FSB76_11020, FSB76_14365, FSB76_20410, FSB76_20750, FSB76_27315, FSB76_27875.
* Maltose <=> D-Glucose. Maltose + Orthophosphate <=> D-Glucose + beta-D-Glucose 1-phosphate (R01555, EC 2.4.1.8). Catalysed by maltose phosphorylase: FSB76_20765.
* Tetrahydrobiopterin <=> 4a-Hydroxytetrahydrobiopterin. L-Phenylalanine + Tetrahydrobiopterin + Oxygen <=> L-Tyrosine + 4a-Hydroxytetrahydrobiopterin (R07211, EC 1.14.16.1). Catalysed by phenylalanine-4-hydroxylase: FSB76_21845.
* Tetrahydrobiopterin <=> 7,8-Dihydrobiopterin. Tetrahydrobiopterin + NADP+ <=> 7,8-Dihydrobiopterin + NADPH + H+ (R11765, EC 1.5.1.3). Catalysed by dihydrofolate reductase: FSB76_04700.
* O-Acetyl-L-serine <=> S-Sulfo-L-cysteine. O-Acetyl-L-serine + Thiosulfate <=> S-Sulfo-L-cysteine + Acetate (R03132, EC 2.5.1.144). Catalysed by S-sulfo-L-cysteine synthase (O-acetyl-L-serine-dependent): cysM (FSB76_14570).
* Naringenin 7-O-beta-D-glucoside <=> Naringin. Naringin + H2O <=> Naringenin 7-O-beta-D-glucoside + beta-L-Rhamnose (R13064, EC 3.2.1.40). Catalysed by alpha-L-rhamnosidase: FSB76_03715, FSB76_04285, FSB76_08400, FSB76_10290, FSB76_10345, FSB76_16245, FSB76_16905, FSB76_21125, FSB76_22025, FSB76_22350, FSB76_22375, FSB76_22390, FSB76_26980.
* Naringenin <=> Naringenin 7-O-beta-D-glucoside. Naringenin 7-O-beta-D-glucoside + H2O <=> Naringenin + beta-D-Glucose (R13081, EC 3.2.1.21). Catalysed by beta-glucosidase: FSB76_02220, FSB76_04450, FSB76_04510, FSB76_04515, FSB76_04765, FSB76_11995, FSB76_12000, bglX, FSB76_24815, FSB76_27365, FSB76_29370, FSB76_29950; beta-glucosidase: FSB76_30310.
* Tyramine <=> 4-Hydroxyphenylacetaldehyde. Tyramine + H2O + Oxygen <=> 4-Hydroxyphenylacetaldehyde + Ammonia + Hydrogen peroxide (R02382, EC 1.4.3.4). Catalysed by monoamine oxidase: FSB76_25790.
* (S)-4-Hydroxymandelonitrile <=> Dhurrin. Dhurrin + H2O <=> (S)-4-Hydroxymandelonitrile + beta-D-Glucose (R10035, EC 3.2.1.21). Catalysed by beta-glucosidase: FSB76_02220, FSB76_04450, FSB76_04510, FSB76_04515, FSB76_04765, FSB76_11995, FSB76_12000, bglX, FSB76_24815, FSB76_27365, FSB76_29370, FSB76_29950; beta-glucosidase: FSB76_30310.
* Sphingosine <=> Psychosine. Psychosine + H2O <=> D-Galactose + Sphingosine (R13179, EC 3.2.1.46). Catalysed by galactosylceramidase: FSB76_22815.
* N-Acylsphingosine <=> Glucosylceramide. Glucosylceramide + H2O <=> D-Glucose + N-Acylsphingosine (R01498, EC 3.2.1.45). Catalysed by glucosylceramidase: FSB76_05825, FSB76_08345, FSB76_11700, FSB76_11805, FSB76_15810.
* N-Acylsphingosine <=> Galactosylceramide. Galactosylceramide + H2O <=> D-Galactose + N-Acylsphingosine (R03617, EC 3.2.1.46). Catalysed by galactosylceramidase: FSB76_22815.
* Galactosylceramide <=> GM4. Galactosylceramide + N-Acetylneuraminate <=> GM4 + H2O (R04018, EC 3.2.1.18). Catalysed by sialidase-1: FSB76_19905, FSB76_28235.
* Galactosylceramide <=> Sulfatide. Sulfatide + H2O <=> Galactosylceramide + Sulfate (R04856, EC 3.1.6.8). Catalysed by arylsulfatase A: FSB76_00240.
* Reduced FMN <=> Prenylated FMNH2. Dimethylallyl phosphate + Reduced FMN <=> Prenylated FMNH2 + Orthophosphate (R11225, EC 2.5.1.129). Catalysed by flavin prenyltransferase: FSB76_00815.
* L-Ribulose 5-phosphate <=> L-Ribulose. ATP + L-Ribulose <=> ADP + L-Ribulose 5-phosphate (R02439, EC 2.7.1.16). Catalysed by L-ribulokinase: FSB76_17975.
* S-(Hydroxymethyl)glutathione <=> S-Formylglutathione. S-(Hydroxymethyl)glutathione + NAD+ <=> S-Formylglutathione + NADH + H+ (R06983, EC 1.1.1.284). Catalysed by S-(hydroxymethyl)glutathione dehydrogenase / alcohol dehydrogenase: FSB76_01850.
* Molybdoenzyme molybdenum cofactor <=> Guanylyl molybdenum cofactor. Molybdoenzyme molybdenum cofactor + GTP <=> Guanylyl molybdenum cofactor + Diphosphate (R11581, EC 2.7.7.77). Catalysed by molybdenum cofactor guanylyltransferase: FSB76_04880.
* Molybdoenzyme molybdenum cofactor <=> Cytidylyl molybdenum cofactor. Molybdoenzyme molybdenum cofactor + CTP <=> Cytidylyl molybdenum cofactor + Diphosphate (R11582, EC 2.7.7.76). Catalysed by molybdenum cofactor cytidylyltransferase: FSB76_04905.
* Dopamine <=> 3,4-Dihydroxyphenylacetaldehyde. Dopamine + H2O + Oxygen <=> 3,4-Dihydroxyphenylacetaldehyde + Ammonia + Hydrogen peroxide (R04300, EC 1.4.3.4). Catalysed by monoamine oxidase: FSB76_25790.
* 3-Methoxytyramine <=> 3-Methoxy-4-hydroxyphenylacetaldehyde. 3-Methoxytyramine + H2O + Oxygen <=> 3-Methoxy-4-hydroxyphenylacetaldehyde + Hydrogen peroxide + Ammonia (R04890, EC 1.4.3.4). Catalysed by monoamine oxidase: FSB76_25790.
* 5-Oxoproline <=> L-Glutamate. ATP + 5-Oxoproline + 2 H2O <=> ADP + Orthophosphate + L-Glutamate (R00251, EC 3.5.2.9). Catalysed by 5-oxoprolinase (ATP-hydrolysing) subunit A: FSB76_24895.
* Propanoate <=> Propanoyl-CoA. ATP + Propanoate + CoA <=> AMP + Diphosphate + Propanoyl-CoA (R00925, EC 6.2.1.1). Catalysed by acetyl-CoA synthetase: acs.
* Propanoate <=> Propanoyl phosphate. ATP + Propanoate <=> ADP + Propanoyl phosphate (R01353, EC 2.7.2.1). Catalysed by acetate kinase: FSB76_24725.
* D-Tagatose 6-phosphate <=> D-Tagatose 1,6-bisphosphate. D-Tagatose 6-phosphate + ATP <=> D-Tagatose 1,6-bisphosphate + ADP (R03236, EC 2.7.1.11). Catalysed by 6-phosphofructokinase 1: pfkA.
* D-Tagatose 6-phosphate <=> D-Tagatose 1,6-bisphosphate. CTP + D-Tagatose 6-phosphate <=> CDP + D-Tagatose 1,6-bisphosphate (R03237, EC 2.7.1.11). Catalysed by 6-phosphofructokinase 1: pfkA.
* D-Tagatose 6-phosphate <=> D-Tagatose 1,6-bisphosphate. UTP + D-Tagatose 6-phosphate <=> UDP + D-Tagatose 1,6-bisphosphate (R03238, EC 2.7.1.11). Catalysed by 6-phosphofructokinase 1: pfkA.
* D-Tagatose 6-phosphate <=> D-Tagatose 1,6-bisphosphate. ITP + D-Tagatose 6-phosphate <=> IDP + D-Tagatose 1,6-bisphosphate (R03239, EC 2.7.1.11). Catalysed by 6-phosphofructokinase 1: pfkA.
* myo-Inositol 4-phosphate <=> myo-Inositol. myo-Inositol 4-phosphate + H2O <=> myo-Inositol + Orthophosphate (R01186, EC 3.1.3.25). Catalysed by myo-inositol-1(or 4)-monophosphatase: FSB76_00790.
* D-myo-Inositol 1,4,5-trisphosphate <=> 1D-myo-Inositol 1,3,4,5-tetrakisphosphate. 1D-myo-Inositol 1,3,4,5-tetrakisphosphate + H2O <=> D-myo-Inositol 1,4,5-trisphosphate + Orthophosphate (R03434, EC 3.1.3.62). Catalysed by multiple inositol-polyphosphate phosphatase / 2,3-bisphosphoglycerate 3-phosphatase: FSB76_06585.
* Agmatine <=> N-Carbamoylputrescine. Agmatine + H2O <=> N-Carbamoylputrescine + Ammonia (R01416, EC 3.5.3.12). Catalysed by agmatine deiminase: FSB76_21830.
* N-Carbamoylputrescine <=> Putrescine. N-Carbamoylputrescine + H2O <=> Putrescine + CO2 + Ammonia (R01152, EC 3.5.1.53). Catalysed by N-carbamoylputrescine amidase: FSB76_21835, FSB76_24285.
* L-Noradrenaline <=> 3,4-Dihydroxymandelaldehyde. L-Noradrenaline + H2O + Oxygen <=> 3,4-Dihydroxymandelaldehyde + Ammonia + Hydrogen peroxide (R02532, EC 1.4.3.4). Catalysed by monoamine oxidase: FSB76_25790.
* 3,4-Dihydroxymandelaldehyde <=> L-Adrenaline. L-Adrenaline + H2O + Oxygen <=> 3,4-Dihydroxymandelaldehyde + Methylamine + Hydrogen peroxide (R02919, EC 1.4.3.4). Catalysed by monoamine oxidase: FSB76_25790.
* L-Metanephrine <=> 3-Methoxy-4-hydroxyphenylglycolaldehyde. L-Metanephrine + H2O + Oxygen <=> 3-Methoxy-4-hydroxyphenylglycolaldehyde + Hydrogen peroxide + Methylamine (R04894, EC 1.4.3.4). Catalysed by monoamine oxidase: FSB76_25790.
* 3,4-Dihydroxymandelaldehyde <=> 3,4-Dihydroxyphenylethyleneglycol. 3,4-Dihydroxyphenylethyleneglycol + NAD+ <=> 3,4-Dihydroxymandelaldehyde + NADH + H+ (R04880, EC 1.1.1.1). Catalysed by S-(hydroxymethyl)glutathione dehydrogenase / alcohol dehydrogenase: FSB76_01850; alcohol dehydrogenase, propanol-preferring: FSB76_00755, adhP.
* L-Normetanephrine <=> 3-Methoxy-4-hydroxyphenylglycolaldehyde. L-Normetanephrine + H2O + Oxygen <=> 3-Methoxy-4-hydroxyphenylglycolaldehyde + Ammonia + Hydrogen peroxide (R04893, EC 1.4.3.4). Catalysed by monoamine oxidase: FSB76_25790.
* L-Glutamate 5-semialdehyde <=> L-Glutamate. L-Glutamate 5-semialdehyde + NAD+ + H2O <=> L-Glutamate + NADH + H+ (R00245, EC 1.2.1.88). Catalysed by 1-pyrroline-5-carboxylate dehydrogenase: pruA.
* 3'-Phosphoadenylyl sulfate <=> Adenylyl sulfate. 3'-Phosphoadenylyl sulfate + H2O <=> Adenylyl sulfate + Orthophosphate (R00508, EC 3.1.3.7). Catalysed by 3'(2'), 5'-bisphosphate nucleotidase: cysQ (FSB76_27675); bifunctional oligoribonuclease and PAP phosphatase NrnA: FSB76_17165.
* D-Galactose <=> D-Tagatose (R13545, EC 5.3.1.4). Catalysed by L-arabinose isomerase: FSB76_10270, araA, FSB76_22355.
* Arabinan <=> L-Arabinose. Arabinan + H2O <=> Arabinan + L-Arabinose (R01762, EC 3.2.1.55). Catalysed by alpha-L-arabinofuranosidase: FSB76_00420, FSB76_04445, FSB76_17020, FSB76_18025, FSB76_18035; arabinoxylan arabinofuranohydrolase: FSB76_04460.
* Lactose <=> alpha-D-Glucose + D-Galactose. Lactose + H2O <=> alpha-D-Glucose + D-Galactose (R01678, EC 3.2.1.23). Catalysed by beta-galactosidase: FSB76_02215, FSB76_04170, FSB76_04525, FSB76_08275, FSB76_21600, FSB76_22520, FSB76_29055.
* Raffinose <=> Sucrose. Raffinose + H2O <=> D-Galactose + Sucrose (R01103, EC 3.2.1.22). Catalysed by alpha-galactosidase: FSB76_04235, FSB76_17965, FSB76_21760, FSB76_26765, FSB76_28250, FSB76_28255.
* Melibiose <=> D-Glucose. Melibiose + H2O <=> D-Galactose + D-Glucose (R01101, EC 3.2.1.22). Catalysed by alpha-galactosidase: FSB76_04235, FSB76_17965, FSB76_21760, FSB76_26765, FSB76_28250, FSB76_28255.
* D-Gal alpha 1->6D-Gal alpha 1->6D-Glucose <=> D-Galactose. D-Gal alpha 1->6D-Gal alpha 1->6D-Glucose + H2O <=> D-Galactose + Melibiose (R05549, EC 3.2.1.22). Catalysed by alpha-galactosidase: FSB76_04235, FSB76_17965, FSB76_21760, FSB76_26765, FSB76_28250, FSB76_28255.
* Raffinose <=> Stachyose. Stachyose + H2O <=> Raffinose + D-Galactose (R03634, EC 3.2.1.22). Catalysed by alpha-galactosidase: FSB76_04235, FSB76_17965, FSB76_21760, FSB76_26765, FSB76_28250, FSB76_28255.
* sn-Glycerol 3-phosphate <=> Glycerone phosphate. sn-Glycerol 3-phosphate + NAD+ <=> Glycerone phosphate + NADH + H+ (R00842, EC 1.1.1.94). Catalysed by glycerol-3-phosphate dehydrogenase (NAD(P)+): FSB76_09590.
* sn-Glycerol 3-phosphate <=> Glycerone phosphate. sn-Glycerol 3-phosphate + NADP+ <=> Glycerone phosphate + NADPH + H+ (R00844, EC 1.1.1.94). Catalysed by glycerol-3-phosphate dehydrogenase (NAD(P)+): FSB76_09590.
* sn-Glycerol 3-phosphate <=> Glycerol. ATP + Glycerol <=> ADP + sn-Glycerol 3-phosphate (R00847, EC 2.7.1.30). Catalysed by glycerol kinase: glpK (FSB76_07730).
* sn-Glycerol 3-phosphate <=> Glycerone phosphate. sn-Glycerol 3-phosphate + FAD <=> Glycerone phosphate + FADH2 (R00848, EC 1.1.5.3). Catalysed by glycerol-3-phosphate dehydrogenase: FSB76_07735.
* sn-Glycerol 3-phosphate <=> 1-Acyl-sn-glycerol 3-phosphate. Acyl phosphate + sn-Glycerol 3-phosphate <=> 1-Acyl-sn-glycerol 3-phosphate + Orthophosphate (R12241, EC 2.3.1.275). Catalysed by acyl phosphate:glycerol-3-phosphate acyltransferase: plsY (FSB76_06320).
* 1,2-Diacyl-sn-glycerol <=> Phosphatidate. ATP + 1,2-Diacyl-sn-glycerol <=> ADP + Phosphatidate (R02240, EC 2.7.1.107). Catalysed by diacylglycerol kinase (ATP): FSB76_21610.
* 1,2-Diacyl-sn-glycerol <=> 1,2-Diacyl-3-alpha-D-glucosyl-sn-glycerol. UDP-glucose + 1,2-Diacyl-sn-glycerol <=> UDP + 1,2-Diacyl-3-alpha-D-glucosyl-sn-glycerol (R10850, EC 2.4.1.337). Catalysed by 1,2-diacylglycerol 3-alpha-glucosyltransferase: FSB76_30375.
* N-Acetyl-D-glucosamine 6-phosphate <=> D-Glucosamine 6-phosphate. N-Acetyl-D-glucosamine 6-phosphate + H2O <=> D-Glucosamine 6-phosphate + Acetate (R02059, EC 3.5.1.25). Catalysed by N-acetylglucosamine-6-phosphate deacetylase: nagA (FSB76_14495), nagA (FSB76_29965).
* N-Acetyl-D-glucosamine 6-phosphate <=> N-Acetylmuramic acid 6-phosphate. (R)-Lactate + N-Acetyl-D-glucosamine 6-phosphate <=> N-Acetylmuramic acid 6-phosphate + H2O (R08555, EC 4.2.1.126). Catalysed by N-acetylmuramic acid 6-phosphate etherase: murQ (FSB76_15415).
* 1-Aminocyclopropane-1-carboxylate <=> 2-Oxobutanoate. 1-Aminocyclopropane-1-carboxylate + H2O <=> 2-Oxobutanoate + Ammonia (R00997, EC 3.5.99.7). Catalysed by 1-aminocyclopropane-1-carboxylate deaminase: FSB76_06220.
* Lactosylceramide <=> Globotriaosylceramide. H2O + Globotriaosylceramide <=> D-Galactose + Lactosylceramide (R05961, EC 3.2.1.22). Catalysed by alpha-galactosidase: FSB76_04235, FSB76_17965, FSB76_21760, FSB76_26765, FSB76_28250, FSB76_28255.
* Globotriaosylceramide <=> Globoside. H2O + Globoside <=> N-Acetyl-D-galactosamine + Globotriaosylceramide (R05963, EC 3.2.1.52). Catalysed by hexosaminidase: FSB76_00455, FSB76_04330, FSB76_06540, FSB76_12035, FSB76_19240, FSB76_22035, FSB76_28150, FSB76_30850.
* GM3 <=> GM2. GM2 + H2O <=> GM3 + N-Acetyl-D-galactosamine (R06004, EC 3.2.1.52). Catalysed by hexosaminidase: FSB76_00455, FSB76_04330, FSB76_06540, FSB76_12035, FSB76_19240, FSB76_22035, FSB76_28150, FSB76_30850.
* 5-Dehydro-4-deoxy-D-glucuronate <=> (4S)-4,6-Dihydroxy-2,5-dioxohexanoate (R04383, EC 5.3.1.17). Catalysed by 4-deoxy-L-threo-5-hexosulose-uronate ketol-isomerase: kduI (FSB76_06245).
* 4-Deoxy-L-threo-hex-4-enopyranuronate <=> 5-Dehydro-4-deoxy-D-glucuronate (R13196, EC 4.2.99.25). Catalysed by unsaturated pyranuronate lyase: FSB76_04255, FSB76_31010.
* Ethanolamine <=> Acetaldehyde. Ethanolamine <=> Acetaldehyde + Ammonia (R00749, EC 4.3.1.7). Catalysed by ethanolamine ammonia-lyase large subunit: FSB76_00355; ethanolamine ammonia-lyase small subunit: FSB76_00350.
* Phosphatidylglycerophosphate <=> Phosphatidylglycerol. Phosphatidylglycerophosphate + H2O <=> Phosphatidylglycerol + Orthophosphate (R02029, EC 3.1.3.27). Catalysed by phosphatidylglycerophosphatase A: FSB76_16960.
* Cardiolipin <=> Phosphatidylglycerol. 2 Phosphatidylglycerol <=> Cardiolipin + Glycerol (R07390, EC 2.7.8.-). Catalysed by cardiolipin synthase A/B: cls (FSB76_02365).
* D-Glucose 6-phosphate <=> D-Fructose 6-phosphate (R00771, EC 5.3.1.9). Catalysed by glucose-6-phosphate isomerase: FSB76_09035.
* D-Glucose 6-phosphate <=> 1D-myo-Inositol 3-phosphate (R07324, EC 5.5.1.4). Catalysed by myo-inositol-1-phosphate synthase: FSB76_21445.
* Lactosylceramide <=> Glucosylceramide. Lactosylceramide + H2O <=> Glucosylceramide + D-Galactose (R03355, EC 3.2.1.23). Catalysed by beta-galactosidase: FSB76_02215, FSB76_04170, FSB76_04525, FSB76_08275, FSB76_21600, FSB76_22520, FSB76_29055.
* Lactosylceramide sulfate <=> Gangliotriaosylceramide-II3 sulfate. Gangliotriaosylceramide-II3 sulfate + H2O <=> Lactosylceramide sulfate + N-Acetyl-D-galactosamine (R12963, EC 3.2.1.52). Catalysed by hexosaminidase: FSB76_00455, FSB76_04330, FSB76_06540, FSB76_12035, FSB76_19240, FSB76_22035, FSB76_28150, FSB76_30850.
* Lactosylceramide <=> Lactosylceramide sulfate. Lactosylceramide sulfate + H2O <=> Lactosylceramide + Sulfate (R12961, EC 3.1.6.8). Catalysed by arylsulfatase A: FSB76_00240.
* Glutathione <=> Cys-Gly. Glutathione + H2O <=> Cys-Gly + L-Glutamate (R00494, EC 3.4.19.13). Catalysed by gamma-glutamyltranspeptidase / glutathione hydrolase: ggt (FSB76_18825).
* Cys-Gly <=> Glycine + L-Cysteine. Cys-Gly + H2O <=> L-Cysteine + Glycine (R00899, EC 3.4.11.2). Catalysed by aminopeptidase N: FSB76_07165, FSB76_16000, FSB76_17290, FSB76_24935.
* Glutathione <=> (5-L-Glutamyl)-L-amino acid. Glutathione + L-Amino acid <=> Cys-Gly + (5-L-Glutamyl)-L-amino acid (R01262, EC 2.3.2.2). Catalysed by gamma-glutamyltranspeptidase / glutathione hydrolase: ggt.
* R-S-Glutathione <=> R-S-Cysteinylglycine. R-S-Glutathione + H2O <=> R-S-Cysteinylglycine + L-Glutamate (R03916, EC 2.3.2.2). Catalysed by gamma-glutamyltranspeptidase / glutathione hydrolase: ggt.
* R-S-Cysteinylglycine <=> S-Substituted L-cysteine. R-S-Cysteinylglycine + H2O <=> S-Substituted L-cysteine + Glycine (R04951, EC 3.4.11.2). Catalysed by aminopeptidase N: FSB76_07165, FSB76_16000, FSB76_17290, FSB76_24935.
* Glutathione disulfide <=> Glutathione. Hydrogen peroxide + 2 Glutathione <=> Glutathione disulfide + 2 H2O (R00274, EC 1.11.1.9). Catalysed by glutathione peroxidase: FSB76_06270, FSB76_12930.
* L-Fucose <=> L-Fucono-1,5-lactone. L-Fucose + NAD+ <=> L-Fucono-1,5-lactone + NADH + H+ (R08926, EC 1.1.1.122). Catalysed by D-threo-aldose 1-dehydrogenase: FSB76_22445, FSB76_27305.
* L-Fucono-1,5-lactone <=> L-Fuconate. L-Fucono-1,5-lactone + H2O <=> L-Fuconate (R10689, EC 3.1.1.120). Catalysed by L-fucono-1,5-lactonase: FSB76_26965.
* Nitroalkane <=> Nitrite. Ethylnitronate + Oxygen + Reduced FMN <=> Acetaldehyde + Nitrite + FMN + H2O (R00025, EC 1.13.12.16). Catalysed by nitronate monooxygenase: FSB76_11070.
* Peptide <=> L-Proline. Peptide + H2O <=> L-Proline + Peptide (R00135, EC 3.4.11.5). Catalysed by proline iminopeptidase: FSB76_22215, FSB76_29285.
* 4-Hydroxy-2-oxoglutarate <=> Glyoxylate. 4-Hydroxy-2-oxoglutarate <=> Pyruvate + Glyoxylate (R00470, EC 4.1.3.42). Catalysed by 2-dehydro-3-deoxyphosphogluconate aldolase / (4S)-4-hydroxy-2-oxoglutarate aldolase: FSB76_31625.
* L-Asparagine <=> L-Aspartate. L-Asparagine + H2O <=> L-Aspartate + Ammonia (R00485, EC 3.5.1.1). Catalysed by L-asparaginase: FSB76_17145; L-asparaginase / beta-aspartyl-peptidase: FSB76_14660.
